KBase model GCF_001465835.2: Glycerolipid metabolism
Organism: Planococcus kocurii
3 reactions and 11 genes.
The model file names no subsystems; reactions are grouped by the subsystem or pathway that their identifiers have in BiGG, VMH, KEGG or MetaCyc, so a group may be only a fragment of its pathway.

1. ATP:glycerol 3-phosphotransferase (rxn00615_c0), EC 2.7.1.30
   ATP + Glycerol <-> ADP + H+ + Glycerol-3-phosphate  (cytosol)
   Genes: AUO94_RS13030

2. Glycerol:NAD+ oxidoreductase (rxn00763_c0), EC 1.1.1.-, 1.1.1.1, 1.1.1.21
   NAD + Glycerol <-> NADH + H+ + D-Glyceraldehyde  (cytosol)
   Genes: AUO94_RS04610 and AUO94_RS06870 and AUO94_RS10305

3. D-Glyceraldehyde:NAD+ oxidoreductase (rxn01286_c0), EC 1.2.1.3
   H2O + NAD + D-Glyceraldehyde -> NADH + 2 H+ + Glycerate  (cytosol)
   Genes: AUO94_RS05855 and AUO94_RS13820 and AUO94_RS16890 and AUO94_RS04350 and AUO94_RS10800 and AUO94_RS05085 and AUO94_RS04615